EMBL GEMs Gardnerella vaginalis 409 05: Glycolysis / Gluconeogenesis
Organism: Gardnerella vaginalis 409 05
15 reactions and 16 genes.
The model file names no subsystems; reactions are grouped by the subsystem or pathway that their identifiers have in BiGG, VMH, KEGG or MetaCyc, so a group may be only a fragment of its pathway.

- D-Glycerate 2-phosphate ⇌ H2O + Phosphoenolpyruvate in the cytosol. Enolase (EC 4.2.1.11), encoded by WP_004111411.1.
- ADP + H+ + Phosphoenolpyruvate → ATP + Pyruvate in the cytosol. Pyruvate kinase (EC 2.7.1.40), encoded by WP_004111304.1.
- L-Lactate + NAD+ ⇌ H+ + NADH + Pyruvate in the cytosol. L-lactate dehydrogenase (EC 1.1.1.27), encoded by WP_004107125.1 or WP_012914093.1.
- ATP + D-Glucose → ADP + D-Glucose 6-phosphate + H+ in the cytosol. Hexokinase (D-glucose:ATP) (EC 2.7.1.2), no gene assigned.
- D-Glucose 6-phosphate ⇌ D-Fructose 6-phosphate in the cytosol. Glucose-6-phosphate isomerase (EC 5.3.1.9), encoded by WP_004110292.1.
- D-Fructose 6-phosphate + Diphosphate → D-Fructose 1,6-bisphosphate + H+ + Phosphate in the cytosol. Phosphofructokinase (ppi-dependent (EC 2.7.1.90), no gene assigned.
- D-Fructose 1,6-bisphosphate ⇌ Dihydroxyacetone phosphate + Glyceraldehyde 3-phosphate in the cytosol. Fructose-bisphosphate aldolase (EC 4.1.2.13), encoded by WP_012913738.1.
- Dihydroxyacetone phosphate ⇌ Glyceraldehyde 3-phosphate in the cytosol. Triose-phosphate isomerase (EC 5.3.1.1), encoded by WP_012914257.1 or WP_012914258.1.
- Glyceraldehyde 3-phosphate + NAD+ + Phosphate ⇌ 3-Phospho-D-glyceroyl phosphate + H+ + NADH in the cytosol. Glyceraldehyde-3-phosphate dehydrogenase (EC 1.2.1.59), encoded by WP_004573912.1.
- 3-Phospho-D-glycerate + ATP ⇌ 3-Phospho-D-glyceroyl phosphate + ADP in the cytosol. Phosphoglycerate kinase (EC 2.7.2.3), encoded by WP_012914258.1.
- D-Glycerate 2-phosphate ⇌ 3-Phospho-D-glycerate in the cytosol. Phosphoglycerate mutase (EC 5.4.2.12), encoded by WP_004109449.1 or WP_004112459.1 or WP_012913890.1 or WP_012914345.1.
- Glycogen → Branching glycogen in the cytosol. 1,4-alpha-glucan branching enzyme (glycogen -> bglycogen) (EC 2.4.1.18), encoded by WP_041160487.1.
- Branching glycogen + Phosphate → D-Glucose 1-phosphate in the cytosol. Glycogen phosphorylase (EC 2.4.1.1), encoded by WP_012913689.1.
- Branching glycogen → Glycogen in the cytosol. Glycogen debranching enzyme (bglycogen -> glycogen) (EC 2.4.1.18), encoded by WP_012914065.1.
- Glycogen + Phosphate → D-Glucose 1-phosphate in the cytosol. Glycogen phosphorylase, encoded by WP_012913689.1 or WP_041160487.1.

Genes: WP_004111411.1, WP_012913738.1, WP_004573912.1, WP_041160487.1, WP_012913689.1, WP_012914065.1, WP_004107125.1, WP_012914093.1, WP_004110292.1, WP_012914258.1, WP_004109449.1, WP_004112459.1, WP_012913890.1, WP_012914345.1, WP_004111304.1, WP_012914257.1